SRR9220115.asm1 (Gibbons-Lab/2021_microbiome_course_data): Transport, Inner Membrane (part 3 of 3)
Organism: an organism or community that the file does not name
404 reactions and 332 genes.
The model file names no subsystems; reactions are grouped by the subsystem or pathway that their identifiers have in BiGG, VMH, KEGG or MetaCyc, so a group may be only a fragment of its pathway.

270. Phosphatidylglycerophosphate transport via ABC system (n-C16:0, periplasm) (PGP160abcpp)
   ATP [cytosol] + H2O [cytosol] + Phosphatidylglycerophosphate (dihexadecanoyl, n-C16:0) [cytosol] → ADP [cytosol] + H+ [cytosol] + Phosphatidylglycerophosphate (dihexadecanoyl, n-C16:0) [periplasm] + Phosphate [cytosol]
   Genes: k141_22_6
   MetaNetX MNXR102553

271. Phosphatidylglycerophosphate transport via ABC system (n-C16:1, periplasm) (PGP161abcpp)
   ATP [cytosol] + H2O [cytosol] + Phosphatidylglycerophosphate (dihexadec-9-enoyl, n-C16:1) [cytosol] → ADP [cytosol] + H+ [cytosol] + Phosphatidylglycerophosphate (dihexadec-9-enoyl, n-C16:1) [periplasm] + Phosphate [cytosol]
   Genes: k141_22_6
   MetaNetX MNXR102554

272. Phosphatidylglycerophosphate transport via ABC system (n-C18:0, periplasm) (PGP180abcpp)
   ATP [cytosol] + H2O [cytosol] + Phosphatidylglycerophosphate (dioctadecanoyl, n-C18:0) [cytosol] → ADP [cytosol] + H+ [cytosol] + Phosphatidylglycerophosphate (dioctadecanoyl, n-C18:0) [periplasm] + Phosphate [cytosol]
   Genes: k141_22_6
   MetaNetX MNXR102555

273. Phosphatidylglycerophosphate transport via ABC system (n-C18:1, periplasm) (PGP181abcpp)
   ATP [cytosol] + H2O [cytosol] + Phosphatidylglycerophosphate (dioctadec-11-enoyl, n-C18:1) [cytosol] → ADP [cytosol] + H+ [cytosol] + Phosphatidylglycerophosphate (dioctadec-11-enoyl, n-C18:1) [periplasm] + Phosphate [cytosol]
   Genes: k141_22_6
   MetaNetX MNXR102558

274. Phosphate transport in via three Na+ symporter (periplasm) (PIt7ipp)
   3 Sodium [periplasm] + Phosphate [periplasm] → 3 Sodium [cytosol] + Phosphate [cytosol]
   Genes: k141_19_9
   MetaNetX MNXR102874

275. Pantothenate sodium symporter (periplasm) (PNTOt4pp)
   Sodium [periplasm] + (R)-Pantothenate [periplasm] → Sodium [cytosol] + (R)-Pantothenate [cytosol]
   Genes: k141_107_9
   Rhea 29927, 29928; MetaNetX MNXR103054

276. Propanal transport via channel (periplasm) (PPALtpp)
   Propanal [cytosol] ⇌ Propanal [periplasm]
   MetaNetX MNXR103071

277. H+/Propionate symporter (periplasm) (PPAt2pp)
   H+ [periplasm] + Propionate (n-C3:0) [periplasm] → H+ [cytosol] + Propionate (n-C3:0) [cytosol]
   Genes: k141_31_137
   MetaNetX MNXR103092

278. Na+/Propionate symporter (periplasm) (PPAt4pp)
   Sodium [periplasm] + Propionate (n-C3:0) [periplasm] → Sodium [cytosol] + Propionate (n-C3:0) [cytosol]
   Genes: k141_229_118 or k141_31_137
   MetaNetX MNXR103093

279. 3-phenylpropionate transport via proton symport, reversible (periplasm) (PPPNt2rpp)
   H+ [periplasm] + Phenylpropanoate [periplasm] → H+ [cytosol] + Phenylpropanoate [cytosol]
   Genes: k141_269_15
   MetaNetX MNXR103135

280. L-Prolinylglycine (Pro-Gly) transport via ABC system (periplasm) (PROGLYabcpp)
   ATP [cytosol] + H2O [cytosol] + L-Prolinylglycine [periplasm] → ADP [cytosol] + H+ [cytosol] + Phosphate [cytosol] + L-Prolinylglycine [cytosol]
   Genes: k141_230_26 and k141_230_28 and k141_230_29 and k141_230_30 and k141_230_31
   MetaNetX MNXR103190

281. L-proline transport via ABC system (periplasm) (PROabcpp)
   ATP [cytosol] + H2O [cytosol] + L-Proline [periplasm] → ADP [cytosol] + H+ [cytosol] + Phosphate [cytosol] + L-Proline [cytosol]
   Genes: k141_34_22 or (k141_87_13 and k141_87_14) or (k141_150_113 and k141_150_114 and k141_150_115) or (k141_34_22 and k141_34_23 and k141_34_24) or (k141_21_1 and k141_21_2 and k141_21_3 and k141_21_4)
   Rhea 29815, 29816; MetaNetX MNXR103210

282. L-proline reversible transport via proton symport (periplasm) (PROt2rpp)
   H+ [periplasm] + L-Proline [periplasm] → H+ [cytosol] + L-Proline [cytosol]
   Genes: k141_240_14 or k141_31_90
   Rhea 28963, 28964; MetaNetX MNXR103211

283. Na+/Proline-L symporter (periplasm) (PROt4pp)
   Sodium [periplasm] + L-Proline [periplasm] → Sodium [cytosol] + L-Proline [cytosol]
   Genes: k141_229_118
   Rhea 28967, 28968; MetaNetX MNXR103197

284. Pseudouridine transport via permease (PSURItpp)
   Pseudouridine [periplasm] → Pseudouridine [cytosol]
   Genes: k141_218_26

285. Putrescine transport via ABC system (periplasm) (PTRCabcpp), EC 3.6.3.31
   ATP [cytosol] + H2O [cytosol] + Putrescine [periplasm] → ADP [cytosol] + H+ [cytosol] + Phosphate [cytosol] + Putrescine [cytosol]
   Genes: k141_114_30 or (k141_114_29 and k141_114_30) or (k141_191_21 and k141_229_18) or (k141_114_29 and k141_114_30 and k141_114_32) or (k141_114_29 and k141_114_30 and k141_114_31 and k141_114_32) or (k141_191_20 and k141_191_21 and k141_191_22 and k141_191_23) or (k141_229_18 and k141_229_19 and k141_229_20 and k141_229_21)
   Rhea 29995, 29996; MetaNetX MNXR103338

286. Putrescine/ornithine antiporter (periplasm) (PTRCORNt7pp)
   Ornithine [cytosol] + Putrescine [periplasm] ⇌ Ornithine [periplasm] + Putrescine [cytosol]
   Genes: k141_260_43
   Rhea 28827, 28828; MetaNetX MNXR103336

287. Arginine/ornithine antiporter (periplasm) (ARGORNt7pp)
   L-Arginine [periplasm] + Ornithine [cytosol] ⇌ L-Arginine [cytosol] + Ornithine [periplasm]
   Genes: k141_131_7
   Rhea 34991, 34992; MetaNetX MNXR95946

288. Arginine/agmatine antiport (periplasm) (ARGAGMt7pp)
   Agmatine [cytosol] + L-Arginine [periplasm] ⇌ Agmatine [periplasm] + L-Arginine [cytosol]
   Genes: k141_31_85
   Rhea 29651, 29652; MetaNetX MNXR95938

289. L-arginine transport out via proton antiport (cytoplasm to periplasm) (ARGt3pp)
   L-Arginine [cytosol] + H+ [periplasm] → L-Arginine [periplasm] + H+ [cytosol]
   Genes: k141_90_1
   MetaNetX MNXR95954

290. L-arginine transport via ABC system (periplasm) (ARGabcpp), EC 3.6.3.21
   L-Arginine [periplasm] + ATP [cytosol] + H2O [cytosol] → ADP [cytosol] + L-Arginine [cytosol] + H+ [cytosol] + Phosphate [cytosol]
   Genes: (k141_21_1 and k141_280_14) or (k141_99_32 and k141_99_33 and k141_99_34) or (k141_191_13 and k141_191_14 and k141_191_15 and k141_191_16) or (k141_21_1 and k141_21_2 and k141_21_3 and k141_21_4) or (k141_99_32 and k141_99_33 and k141_99_34 and k141_99_36) or (k141_191_13 and k141_191_14 and k141_191_15 and k141_191_16 and k141_191_17)
   Rhea 29879, 29880; MetaNetX MNXR95952

291. L lysine transport in via proton symport  periplasm (ARGt2pp)
   L-Arginine [periplasm] + H+ [periplasm] → L-Arginine [cytosol] + H+ [cytosol]
   Genes: k141_214_24

292. Ornithine transport via ABC system (periplasm) (ORNabcpp), EC 3.6.3.21
   ATP [cytosol] + H2O [cytosol] + Ornithine [periplasm] → ADP [cytosol] + H+ [cytosol] + Ornithine [cytosol] + Phosphate [cytosol]
   Genes: (k141_99_32 and k141_99_33 and k141_99_34) or (k141_191_15 and k141_191_17 and k141_99_32 and k141_99_33) or (k141_99_32 and k141_99_33 and k141_99_34 and k141_99_36)
   Rhea 29883, 29884; MetaNetX MNXR102222

293. Putrescine transport in via proton symport (PTRCt2pp)
   H+ [periplasm] + Putrescine [periplasm] → H+ [cytosol] + Putrescine [cytosol]
   Genes: k141_196_77 or k141_260_43 or k141_283_47
   Rhea 28891, 28892; MetaNetX MNXR103340

294. Pyridoxamine import (PYDAMtpp)
   Pyridoxamine [periplasm] → Pyridoxamine [cytosol]
   Rhea 28466, 28467; MetaNetX MNXR103358

295. Pyridoxine import (PYDXNtpp)
   Pyridoxine [periplasm] → Pyridoxine [cytosol]
   Rhea 28470, 28471; MetaNetX MNXR103364

296. Pyridoxal import (PYDXtpp)
   Pyridoxal [periplasm] → Pyridoxal [cytosol]
   Rhea 28462, 28463; MetaNetX MNXR103370

297. Pyruvate reversible transport via proton symport (periplasm) (PYRt2rpp)
   H+ [periplasm] + Pyruvate [periplasm] → H+ [cytosol] + Pyruvate [cytosol]
   Genes: k141_31_137
   MetaNetX MNXR103385

298. Pyruvate transport via sodium symport (PYRt4pp)
   Sodium [periplasm] + Pyruvate [periplasm] → Sodium [cytosol] + Pyruvate [cytosol]
   Genes: k141_31_137
   MetaNetX MNXR103387

299. P methyltoluene passive diffusion (P_XYLtpp)
   P-methyltoluene [periplasm] → P-methyltoluene [cytosol]
   MetaNetX MNXR103388

300. Quinateproton symport transport (QUINtpp)
   H+ [periplasm] + Quinate [periplasm] → H+ [cytosol] + Quinate [cytosol]
   Genes: k141_224_21
   MetaNetX MNXR103399

301. D-ribose transport via ABC system (periplasm) (RIBabcpp), EC 3.6.3.17
   ATP [cytosol] + H2O [cytosol] + D-Ribose [periplasm] → ADP [cytosol] + H+ [cytosol] + Phosphate [cytosol] + D-Ribose [cytosol]
   Genes: k141_107_15 or (k141_213_21 and k141_213_22 and k141_213_24) or (k141_213_22 and k141_213_23 and k141_213_24) or (k141_269_26 and k141_56_4 and k141_56_5) or (k141_31_112 and k141_31_113 and k141_31_114) or (k141_56_2 and k141_56_3 and k141_56_4) or (k141_213_21 and k141_213_22 and k141_213_23 and k141_213_24) or (k141_56_2 and k141_56_3 and k141_56_4 and k141_56_5)
   Rhea 29903, 29904; MetaNetX MNXR104034

302. L-rhamnose transport via proton symport (periplasm) (RMNtpp)
   H+ [periplasm] + L-Rhamnose [periplasm] → H+ [cytosol] + L-Rhamnose [cytosol]
   Genes: k141_101_8
   Rhea 29947, 29948; MetaNetX MNXR104041

303. Salmochelin S4 transport via ABC system periplasm (SALCHS4abcpp)
   ATP [cytosol] + H2O [cytosol] + Salmochelin-S4 [cytosol] → ADP [cytosol] + H+ [cytosol] + Phosphate [cytosol] + Salmochelin-S4 [periplasm]
   Genes: k141_22_6 or k141_249_13
   MetaNetX MNXR104260

304. Shikimate transport in via proton symport (periplasm) (SKMt2pp)
   H+ [periplasm] + Shikimate [periplasm] → H+ [cytosol] + Shikimate [cytosol]
   Genes: k141_156_2 or k141_16_11 or k141_224_21
   Rhea 28971, 28972; MetaNetX MNXR104393

305. Sulfite transport via ABC system (periplasm) (SO3abcpp)
   ATP [cytosol] + H2O [cytosol] + Sulfite [periplasm] → ADP [cytosol] + H+ [cytosol] + Phosphate [cytosol] + Sulfite [cytosol]
   Genes: k141_101_19 and k141_272_19 and k141_272_20 and k141_272_21
   MetaNetX MNXR104458

306. Sulfate transport via sodium symport (SO4t4pp_1)
   Sodium [periplasm] + Sulfate [periplasm] → Sodium [cytosol] + Sulfate [cytosol]
   Genes: k141_99_16

307. Sulfoacetate transport via ABC system (periplasm) (SULFACabcpp)
   ATP [cytosol] + H2O [cytosol] + Sulfoacetate [periplasm] → ADP [cytosol] + H+ [cytosol] + Phosphate [cytosol] + Sulfoacetate [cytosol]
   Genes: k141_22_28 or k141_239_21 or (k141_22_25 and k141_22_28) or (k141_239_21 and k141_239_22) or (k141_22_25 and k141_22_26 and k141_22_28) or (k141_239_20 and k141_239_21 and k141_239_22)
   MetaNetX MNXR104645

308. D-tartrate transport via proton symport (3 H) (periplasm) (TARTt2_3pp)
   3 H+ [periplasm] + D-tartrate [periplasm] → 3 H+ [cytosol] + D-tartrate [cytosol]
   Genes: k141_31_78
   MetaNetX MNXR104725

309. Taurine transport via ABC system (periplasm) (TAURabcpp), EC 3.6.3.36
   ATP [cytosol] + H2O [cytosol] + Taurine [periplasm] → ADP [cytosol] + H+ [cytosol] + Phosphate [cytosol] + Taurine [cytosol]
   Genes: k141_239_21 or (k141_239_21 and k141_239_22) or (k141_22_25 and k141_22_26 and k141_22_28) or (k141_239_20 and k141_239_21 and k141_239_22)
   Rhea 14613, 14614; MetaNetX MNXR104732

310. Thiocyanate transport via diffusion  periplasm to periplasm (TCYNTtpp)
   Thiocyanate [periplasm] ⇌ Thiocyanate [cytosol]
   Genes: none (spontaneous)

311. Thymidine transport in via proton symport (periplasm) (THMDt2pp)
   H+ [periplasm] + Thymidine [periplasm] → H+ [cytosol] + Thymidine [cytosol]
   Genes: k141_137_18 or k141_156_6
   Rhea 29955, 29956; MetaNetX MNXR104818

312. Thiamine transport via ABC system (periplasm) (THMabcpp)
   ATP [cytosol] + H2O [cytosol] + Thiamin [periplasm] → ADP [cytosol] + H+ [cytosol] + Phosphate [cytosol] + Thiamin [cytosol]
   Genes: k141_300_43 and k141_300_44 and k141_300_45
   MetaNetX MNXR138862

313. Thymine transport out via proton antiport  periplasm (THYMt4pp)
   H+ [periplasm] + Thymine [periplasm] → H+ [cytosol] + Thymine [cytosol]
   Genes: k141_262_4

314. Trinitrotoluene transport via diffusion  periplasm to cytosol  irreversible (TNTtpp)
   2 4 6 Trinitrotoluene [periplasm] → 2 4 6 Trinitrotoluene [cytosol]

315. Tetracycline transport (TTRCYCt2pp)
   H+ [periplasm] + Tetracycline [periplasm] → H+ [cytosol] + Tetracycline [cytosol]

316. Uric acid transporter (URATEtpp)
   H+ [periplasm] + Urate [periplasm] → H+ [cytosol] + Urate [cytosol]
   Genes: k141_90_38

317. Uracil transport in via proton symport (periplasm) (URAt2pp)
   H+ [periplasm] + Uracil [periplasm] → H+ [cytosol] + Uracil [cytosol]
   Genes: k141_229_128 or k141_250_51 or k141_96_40
   Rhea 29239, 29240; MetaNetX MNXR105148

318. Urea transport via facilitate diffusion (periplasm) (UREAtpp)
   Urea [periplasm] ⇌ Urea [cytosol]
   Genes: k141_101_29
   Rhea 32799, 32800; MetaNetX MNXR105156

319. Uridine transport in via proton symport (periplasm) (URIt2pp)
   H+ [periplasm] + Uridine [periplasm] → H+ [cytosol] + Uridine [cytosol]
   Genes: k141_137_18 or k141_156_6
   Rhea 29951, 29952; MetaNetX MNXR105166

320. Xanthine transport in via proton symport (periplasm) (XANt2pp)
   H+ [periplasm] + Xanthine [periplasm] → H+ [cytosol] + Xanthine [cytosol]
   Genes: k141_250_51 or k141_90_38 or k141_96_40
   Rhea 29663, 29664; MetaNetX MNXR105227

321. Xanthosine transport via proton symport (periplasm) (XTSNt2rpp)
   H+ [periplasm] + Xanthosine [periplasm] → H+ [cytosol] + Xanthosine [cytosol]
   Genes: k141_272_3
   Rhea 28939, 28940; MetaNetX MNXR105246

322. L-xylulose transport in via proton symport (periplasm) (XYLUt2pp)
   H+ [periplasm] + L-Xylulose [periplasm] → H+ [cytosol] + L-Xylulose [cytosol]
   Genes: k141_256_26 and k141_256_27 and k141_256_28
   MetaNetX MNXR138930

323. D-xylose transport via ABC system (periplasm) (XYLabcpp)
   ATP [cytosol] + H2O [cytosol] + D-Xylose [periplasm] → ADP [cytosol] + H+ [cytosol] + Phosphate [cytosol] + D-Xylose [cytosol]
   Genes: k141_230_2 and k141_256_37 and k141_56_3
   Rhea 29899, 29900; MetaNetX MNXR105268

324. D-xylose transport in via proton symport (periplasm) (XYLt2pp)
   H+ [periplasm] + D-Xylose [periplasm] → H+ [cytosol] + D-Xylose [cytosol]
   Genes: k141_156_30 or k141_245_2 or k141_261_32
   Rhea 28959, 28960; MetaNetX MNXR105271

325. 4-hydroxybenzoate transport out via antiporter (4HBZt3pp)
   4-Hydroxybenzoate [cytosol] + H+ [periplasm] → 4-Hydroxybenzoate [periplasm] + H+ [cytosol]
   Genes: k141_107_33 and k141_107_34

326. UHBZ1t LPAREN pp RPAREN (UHBZ1t_pp)
   4-Hydroxybenzoate [periplasm] + H+ [periplasm] → 4-Hydroxybenzoate [cytosol] + H+ [cytosol]
   Genes: k141_214_6
   MetaNetX MNXR105109

327. Autoinducer-2 ABC transporter (AI2abcpp)
   ATP [cytosol] + H2O [cytosol] + (2R,4S)-2-methyl-2,3,3,4-tetrahydroxytetrahydrofuran [periplasm] → ADP [cytosol] + H+ [cytosol] + (2R,4S)-2-methyl-2,3,3,4-tetrahydroxytetrahydrofuran [cytosol] + Phosphate [cytosol]
   Genes: k141_70_4 and k141_70_5 and k141_70_6 and k141_70_7

328. Quorum signal AI-2 exporter (AI2tpp)
   (2R,4S)-2-methyl-2,3,3,4-tetrahydroxytetrahydrofuran [cytosol] → (2R,4S)-2-methyl-2,3,3,4-tetrahydroxytetrahydrofuran [periplasm]
   Genes: k141_131_11

329. L-alanine transport via ABC system (periplasm) (ALAabcpp)
   L-Alanine [periplasm] + ATP [cytosol] + H2O [cytosol] → ADP [cytosol] + L-Alanine [cytosol] + H+ [cytosol] + Phosphate [cytosol]
   Genes: (k141_150_113 and k141_150_114 and k141_150_115) or (k141_150_113 and k141_150_114 and k141_150_115 and k141_150_116 and k141_150_117) or (k141_150_113 and k141_150_114 and k141_150_115 and k141_150_116 and k141_150_119)
   MetaNetX MNXR95703

330. L-alanine export via facilited diffusion (ALAtpp)
   L-Alanine [cytosol] → L-Alanine [periplasm]
   Genes: k141_34_13

331. L-alanine transport in via proton symport (periplasm) (ALAt2pp)
   L-Alanine [periplasm] + H+ [periplasm] → L-Alanine [cytosol] + H+ [cytosol]
   Genes: k141_23_12 or k141_31_70 or k141_67_31
   Rhea 29443, 29444; MetaNetX MNXR95704

332. L-alanine transport in via sodium symport (periplasm) (ALAt4pp)
   L-Alanine [periplasm] + Sodium [periplasm] → L-Alanine [cytosol] + Sodium [cytosol]
   Genes: k141_143_3
   Rhea 29283, 29284; MetaNetX MNXR95692

333. L-arabinose transport via ABC system (periplasm) (ARBabcpp), EC 3.6.3.17
   L-Arabinose [periplasm] + ATP [cytosol] + H2O [cytosol] → ADP [cytosol] + L-Arabinose [cytosol] + H+ [cytosol] + Phosphate [cytosol]
   Genes: k141_280_28 and k141_280_29 and k141_280_30
   MetaNetX MNXR95935

334. L-arabinose transport via proton antiport (periplasm) (ARBt3ipp)
   L-Arabinose [cytosol] + H+ [periplasm] → L-Arabinose [periplasm] + H+ [cytosol]
   Genes: k141_70_19
   MetaNetX MNXR95937

335. L-arabinose transport via proton symport (periplasm) (ARBt2rpp)
   L-Arabinose [periplasm] + H+ [periplasm] → L-Arabinose [cytosol] + H+ [cytosol]
   Genes: k141_261_32
   MetaNetX MNXR95936

336. Lysine/Cadaverine antiporter (periplasm) (CADVtpp)
   1,5-Diaminopentane [cytosol] + H+ [periplasm] + L-Lysine [periplasm] → 1,5-Diaminopentane [periplasm] + H+ [cytosol] + L-Lysine [cytosol]
   Genes: k141_31_68
   MetaNetX MNXR96445

337. L-lysine transport out via proton antiport (cytoplasm to periplasm) (LYSt3pp)
   H+ [periplasm] + L-Lysine [cytosol] → H+ [cytosol] + L-Lysine [periplasm]
   Genes: k141_191_2 or k141_90_1
   MetaNetX MNXR101267

338. L-lysine transport via ABC system (periplasm) (LYSabcpp), EC 3.6.3.21
   ATP [cytosol] + H2O [cytosol] + L-Lysine [periplasm] → ADP [cytosol] + H+ [cytosol] + L-Lysine [cytosol] + Phosphate [cytosol]
   Genes: (k141_21_1 and k141_280_14) or (k141_99_32 and k141_99_33 and k141_99_34) or (k141_191_15 and k141_191_17 and k141_99_32 and k141_99_33) or (k141_191_16 and k141_21_1 and k141_99_34 and k141_99_36) or (k141_99_32 and k141_99_33 and k141_99_34 and k141_99_36)
   Rhea 29887, 29888; MetaNetX MNXR101265

339. L-lysine transport in via proton symport (periplasm) (LYSt2pp)
   H+ [periplasm] + L-Lysine [periplasm] → H+ [cytosol] + L-Lysine [cytosol]
   Genes: k141_214_24
   Rhea 28911, 28912; MetaNetX MNXR101266

340. Cadmium (Cd+2) transport out via proton antiport (periplasm) (CD2t4pp)
   Cadmium [cytosol] + H+ [periplasm] + Potassium [periplasm] → Cadmium [periplasm] + H+ [cytosol] + Potassium [cytosol]
   Genes: k141_191_130 or k141_37_7 or (k141_101_16 and k141_37_7)
   MetaNetX MNXR96498

341. Ammonium transport out via K+ antiport (periplasm) (NH4t4pp)
   Potassium [cytosol] + Ammonium [periplasm] → Potassium [periplasm] + Ammonium [cytosol]
   Genes: k141_249_10
   MetaNetX MNXR101952

342. Cobalt transport out via proton antiporter (periplasm) (COBALTt4pp)
   Co2+ [cytosol] + H+ [periplasm] + Potassium [periplasm] → Co2+ [periplasm] + H+ [cytosol] + Potassium [cytosol]
   Genes: k141_191_130 or k141_37_7 or (k141_101_16 and k141_37_7)
   MetaNetX MNXR96822

343. Iron(II) transport out via antiport (periplasm) (FE2t4pp)
   Fe2+ [cytosol] + H+ [periplasm] + Potassium [periplasm] → Fe2+ [periplasm] + H+ [cytosol] + Potassium [cytosol]
   Genes: k141_37_7 or (k141_101_16 and k141_37_7)
   MetaNetX MNXR99507

344. Iron (II) transport via ABC system (GTP) (periplasm) (FE2Gabcpp)
   Fe2+ [periplasm] + GTP [cytosol] + H2O [cytosol] → Fe2+ [cytosol] + GDP [cytosol] + H+ [cytosol] + Phosphate [cytosol]
   Genes: k141_150_68
   MetaNetX MNXR99502

345. H+/K+ gastric/non-gastric P-ATPase and ABC ATPase (periplasm) (HKtpp), EC 3.6.3.10, 3.6.3.12
   ATP [cytosol] + H2O [cytosol] + Potassium [periplasm] → ADP [cytosol] + H+ [periplasm] + Potassium [cytosol] + Phosphate [cytosol]
   Genes: k141_260_48 and k141_260_49 and k141_260_50
   Rhea 16777, 16778; MetaNetX MNXR100657

346. Nickel transport out via antiport (periplasm) (NI2t4pp)
   H+ [periplasm] + Potassium [periplasm] + Nickel [cytosol] → H+ [cytosol] + Potassium [cytosol] + Nickel [periplasm]
   Genes: k141_191_130 or k141_37_7 or (k141_101_16 and k141_37_7)
   MetaNetX MNXR101957

347. Zinc transport out via antiport (periplasm) (ZN2t4pp)
   H+ [periplasm] + Potassium [periplasm] + Zinc [cytosol] → H+ [cytosol] + Potassium [cytosol] + Zinc [periplasm]
   Genes: k141_191_130 or k141_37_7 or (k141_101_16 and k141_37_7)
   MetaNetX MNXR105279

348. D-carnitine transport via ABC system (periplasm) (CRNDabcpp)
   ATP [cytosol] + D-Carnitine [periplasm] + H2O [cytosol] → ADP [cytosol] + D-Carnitine [cytosol] + H+ [cytosol] + Phosphate [cytosol]
   Genes: k141_34_22 and k141_34_23 and k141_34_24
   MetaNetX MNXR96902

349. L-carnitine/D-carnitine antiporter (periplasm) (CRNt8pp)
   D-Carnitine [cytosol] + L-Carnitine [periplasm] → D-Carnitine [periplasm] + L-Carnitine [cytosol]
   Genes: k141_300_71
   MetaNetX MNXR96909

350. D-carnitine outward transport (H+ antiport) (CRNDt2rpp)
   D-Carnitine [periplasm] + H+ [periplasm] → D-Carnitine [cytosol] + H+ [cytosol]
   Genes: k141_31_90
   MetaNetX MNXR96903

351. Chromate transport via ABC system (periplasm) (CRO4abcpp)
   ATP [cytosol] + Chromate [periplasm] + H2O [cytosol] → ADP [cytosol] + Chromate [cytosol] + H+ [cytosol] + Phosphate [cytosol]
   Genes: k141_101_19 and k141_272_19 and k141_272_20 and k141_272_21
   MetaNetX MNXR96912

352. Chromate transport out via proton antiport (cytoplasm to periplasm) (CRO4t3pp)
   Chromate [cytosol] + H+ [periplasm] → Chromate [periplasm] + H+ [cytosol]
   MetaNetX MNXR96913

353. L-cysteine export via ABC system (cytoplasm to periplasm) (CYSabc2pp), EC 3.6.3.21
   ATP [cytosol] + L-Cysteine [cytosol] + H2O [cytosol] → ADP [cytosol] + L-Cysteine [periplasm] + H+ [cytosol] + Phosphate [cytosol]
   Genes: k141_159_11 and k141_159_12
   Rhea 29783, 29784; MetaNetX MNXR97026

354. L-cysteine uptake via ABC system (periplasm) (CYSabcpp), EC 3.6.3.21
   ATP [cytosol] + L-Cysteine [periplasm] + H2O [cytosol] → ADP [cytosol] + L-Cysteine [cytosol] + H+ [cytosol] + Phosphate [cytosol]
   Genes: k141_280_12 and k141_280_14 and k141_280_15
   Rhea 29783, 29784; MetaNetX MNXR97025

355. L-cysteine export via facilitated transport (CYStpp)
   L-Cysteine [cytosol] → L-Cysteine [periplasm]
   Genes: k141_269_59 or k141_70_30
   Rhea 29655, 29656; MetaNetX MNXR97029

356. D-arabinose transport via ABC system (periplasm) (DARBabcpp)
   D Arabinose [periplasm] + ATP [cytosol] + H2O [cytosol] → ADP [cytosol] + D Arabinose [cytosol] + H+ [cytosol] + Phosphate [cytosol]
   Genes: k141_280_28 and k141_280_29 and k141_280_30
   MetaNetX MNXR95934

357. D-arabinose transport via proton antiport (periplasm) (DARBt3ipp)
   D Arabinose [cytosol] + H+ [periplasm] → D Arabinose [periplasm] + H+ [cytosol]
   Genes: k141_70_19
   MetaNetX MNXR97149

358. D-arabinose transport via proton symport (periplasm) (DARBt2rpp)
   D Arabinose [periplasm] + H+ [periplasm] → D Arabinose [cytosol] + H+ [cytosol]
   Genes: k141_261_32
   MetaNetX MNXR97148

359. Formate transport via proton symport (uptake only, periplasm) (FORt2pp)
   Formate [periplasm] + H+ [periplasm] → Formate [cytosol] + H+ [cytosol]
   Genes: k141_104_13 or k141_35_5 or k141_96_35
   MetaNetX MNXR99621

360. Formate transport via diffusion (cytoplasm to periplasm) (FORtppi)
   Formate [cytosol] → Formate [periplasm]
   Genes: k141_35_5 or k141_96_35
   Rhea 29679, 29680; MetaNetX MNXR99620

361. Oxalate:Formate antiporter (periplasm) (OXFOt4pp)
   Formate [cytosol] + Oxalate [periplasm] ⇌ Formate [periplasm] + Oxalate [cytosol]
   Genes: k141_230_24
   MetaNetX MNXR102242

362. Glycine transport in via proton symport (periplasm) (GLYt2pp)
   Glycine [periplasm] + H+ [periplasm] → Glycine [cytosol] + H+ [cytosol]
   Genes: k141_23_12 or k141_63_109 or k141_67_31
   Rhea 28899, 28900; MetaNetX MNXR100368

363. Glycine transport via facillitated diffusion (GLYtpp)
   Glycine [cytosol] ⇌ Glycine [periplasm]
   Genes: k141_101_29

364. Glycine transport in via sodium symport (periplasm) (GLYt4pp)
   Glycine [periplasm] + Sodium [periplasm] → Glycine [cytosol] + Sodium [cytosol]
   Genes: k141_143_3
   MetaNetX MNXR100351

365. Guanosine transport in via proton symport (periplasm) (GSNt2pp)
   Guanosine [periplasm] + H+ [periplasm] → Guanosine [cytosol] + H+ [cytosol]
   Genes: k141_156_6
   MetaNetX MNXR100434

366. Guanosine transport out via proton antiport (periplasm) (GSNt3pp)
   Guanosine [cytosol] + H+ [periplasm] → Guanosine [periplasm] + H+ [cytosol]
   Genes: k141_245_15

367. Glutathione export via ABC system (cytoplasm to periplasm) (GTHRDabc2pp)
   ATP [cytosol] + Reduced glutathione [cytosol] + H2O [cytosol] → ADP [cytosol] + Reduced glutathione [periplasm] + H+ [cytosol] + Phosphate [cytosol]
   Genes: k141_249_12 or (k141_159_11 and k141_159_12)
   Rhea 29787, 29788; MetaNetX MNXR100447

368. Reduced glutathione via ABC system (periplasm) (GTHRDabcpp)
   ATP [cytosol] + Reduced glutathione [periplasm] + H2O [cytosol] → ADP [cytosol] + Reduced glutathione [cytosol] + H+ [cytosol] + Phosphate [cytosol]
   Genes: k141_191_47 and k141_191_48 and k141_191_49 and k141_191_50
   Rhea 29787, 29788; MetaNetX MNXR100448

369. L-isoleucine transport via ABC system (periplasm) (ILEabcpp)
   ATP [cytosol] + H2O [cytosol] + L-Isoleucine [periplasm] → ADP [cytosol] + H+ [cytosol] + L-Isoleucine [cytosol] + Phosphate [cytosol]
   Genes: (k141_150_113 and k141_150_114 and k141_150_115 and k141_150_119) or (k141_21_1 and k141_21_2 and k141_21_3 and k141_21_4) or (k141_150_113 and k141_150_114 and k141_150_115 and k141_150_116 and k141_150_117) or (k141_150_113 and k141_150_114 and k141_150_115 and k141_150_116 and k141_150_119)
   Rhea 29819, 29820; MetaNetX MNXR100821

370. L-isoleucine transport out via proton antiport (periplasm) (ILEt3pp)
   H+ [periplasm] + L-Isoleucine [cytosol] → H+ [cytosol] + L-Isoleucine [periplasm]
   Genes: k141_31_60

371. L-isoleucine reversible transport via proton symport (periplasm) (ILEt2rpp)
   H+ [periplasm] + L-Isoleucine [periplasm] → H+ [cytosol] + L-Isoleucine [cytosol]
   Genes: k141_240_15
   MetaNetX MNXR100822

372. Inosine transport in via proton symport (periplasm) (INSt2pp)
   H+ [periplasm] + Inosine [periplasm] → H+ [cytosol] + Inosine [cytosol]
   Genes: k141_137_18 or k141_156_6 or k141_272_3
   Rhea 29963, 29964; MetaNetX MNXR100850

373. Inosine transport out via proton antiport (perisplasm) (INSt3pp)
   H+ [periplasm] + Inosine [cytosol] → H+ [cytosol] + Inosine [periplasm]
   Genes: k141_245_15

374. Lactose transport via proton aniport (periplasm) (LCTSt3ipp)
   H+ [periplasm] + Lactose [cytosol] → H+ [cytosol] + Lactose [periplasm]
   Genes: k141_218_20 or k141_70_19
   Rhea 28863, 28864; MetaNetX MNXR101026

375. Lactose transport via proton symport (periplasm) (LCTStpp)
   H+ [periplasm] + Lactose [periplasm] → H+ [cytosol] + Lactose [cytosol]
   Genes: k141_239_2
   Rhea 28867, 28868; MetaNetX MNXR101025

376. L-leucine transport via ABC system (periplasm) (LEUabcpp)
   ATP [cytosol] + H2O [cytosol] + L-Leucine [periplasm] → ADP [cytosol] + H+ [cytosol] + L-Leucine [cytosol] + Phosphate [cytosol]
   Genes: (k141_150_113 and k141_150_114 and k141_150_115) or (k141_150_113 and k141_150_114 and k141_150_115 and k141_150_116) or (k141_150_113 and k141_150_114 and k141_150_115 and k141_150_119) or (k141_21_1 and k141_21_2 and k141_21_3 and k141_21_4) or (k141_150_113 and k141_150_114 and k141_150_115 and k141_150_116 and k141_150_117) or (k141_150_113 and k141_150_114 and k141_150_115 and k141_150_116 and k141_150_119)
   Rhea 29807, 29808; MetaNetX MNXR101054

377. L-leucine transport out via proton antiport (periplasm) (LEUt3pp)
   H+ [periplasm] + L-Leucine [cytosol] → H+ [cytosol] + L-Leucine [periplasm]
   Genes: k141_31_60 or k141_63_106

378. L-leucine reversible transport via proton symport (periplasm) (LEUt2rpp)
   H+ [periplasm] + L-Leucine [periplasm] → H+ [cytosol] + L-Leucine [cytosol]
   Genes: k141_240_15
   MetaNetX MNXR101055

379. Melibiose transport in via symport (periplasm) (MELIBt2pp)
   H+ [periplasm] + Melibiose [periplasm] → H+ [cytosol] + Melibiose [cytosol]
   Genes: k141_239_2 or k141_243_82 or k141_245_2
   MetaNetX MNXR138587

380. Melibiose transport in via antiport (periplasm) (MELIBt3ipp)
   H+ [periplasm] + Melibiose [cytosol] → H+ [cytosol] + Melibiose [periplasm]
   Genes: k141_70_19
   MetaNetX MNXR138588

381. L-methionine transport via ABC system (periplasm) (METabcpp)
   ATP [cytosol] + H2O [cytosol] + L-Methionine [periplasm] → ADP [cytosol] + H+ [cytosol] + L-Methionine [cytosol] + Phosphate [cytosol]
   Genes: (k141_95_14 and k141_95_15) or (k141_95_13 and k141_95_14 and k141_95_15) or (k141_21_1 and k141_21_2 and k141_21_3 and k141_21_4)
   Rhea 29779, 29780; MetaNetX MNXR101489

382. L-methionine tranport out via proton antiport (periplasm) (METt3pp)
   H+ [periplasm] + L-Methionine [cytosol] → H+ [cytosol] + L-Methionine [periplasm]
   Genes: k141_31_60 or k141_63_106

383. Manganese transport in via permease (no H+) (MN2tipp)
   Manganese [cytosol] → Manganese [periplasm]
   Genes: k141_63_130

384. Manganese (Mn+2) transport in via proton symport (periplasm) (MNt2pp)
   H+ [periplasm] + Manganese [periplasm] → H+ [cytosol] + Manganese [cytosol]
   Genes: k141_137_16 or (k141_253_3 and k141_253_4 and k141_253_5)
   Rhea 29007, 29008; MetaNetX MNXR101681

385. Protoheme transport via ABC system  periplasm to cytosol (PHEME2abcpp)
   ATP [cytosol] + H2O [cytosol] + Protoheme [periplasm] → ADP [cytosol] + H+ [cytosol] + Protoheme [cytosol] + Phosphate [cytosol]
   Genes: k141_290_8 and k141_98_10 and k141_98_11 and k141_98_6

386. Protoheme transport via ABC system (periplasm) (PHEMEabcpp), EC 3.6.3.41
   ATP [cytosol] + H2O [cytosol] + Protoheme [cytosol] → ADP [cytosol] + H+ [cytosol] + Protoheme [periplasm] + Phosphate [cytosol]
   Genes: (k141_79_10 and k141_79_8 and k141_79_9) or (k141_79_10 and k141_79_6 and k141_79_7 and k141_79_8 and k141_79_9)
   Rhea 19261, 19262; MetaNetX MNXR102624

387. L-phenylalanine reversible transport via proton symport (periplasm) (PHEt2rpp)
   H+ [periplasm] + L-Phenylalanine [periplasm] → H+ [cytosol] + L-Phenylalanine [cytosol]
   Genes: k141_113_2 or k141_150_132 or k141_300_2 or k141_37_6
   Rhea 28923, 28924; MetaNetX MNXR102635

388. L-phenylalanine transport out (periplasm) (PHEtipp)
   L-Phenylalanine [cytosol] → L-Phenylalanine [periplasm]
   Genes: k141_113_2

389. L-serine reversible transport via proton symport (periplasm) (SERt2rpp)
   H+ [periplasm] + L-Serine [periplasm] → H+ [cytosol] + L-Serine [cytosol]
   Genes: k141_220_21 or k141_261_80
   Rhea 28887, 28888; MetaNetX MNXR104352

390. L-serine export via facilitated transport (SERtpp)
   L-Serine [cytosol] → L-Serine [periplasm]
   Genes: k141_70_30

391. L-serine via sodium symport (periplasm) (SERt4pp)
   Sodium [periplasm] + L-Serine [periplasm] → Sodium [cytosol] + L-Serine [cytosol]
   Genes: k141_247_9
   Rhea 29575, 29576; MetaNetX MNXR104346

392. Spermidine transport via ABC system (periplasm) (SPMDabcpp), EC 3.6.3.31
   ATP [cytosol] + H2O [cytosol] + Spermidine [periplasm] → ADP [cytosol] + H+ [cytosol] + Phosphate [cytosol] + Spermidine [cytosol]
   Genes: (k141_114_29 and k141_114_30) or (k141_191_21 and k141_229_18) or (k141_114_29 and k141_114_30 and k141_114_32) or (k141_114_29 and k141_114_30 and k141_114_31 and k141_114_32) or (k141_229_18 and k141_229_19 and k141_229_20 and k141_229_21)
   Rhea 29999, 30000; MetaNetX MNXR104494

393. Spermidine transport out via proton antiport (periplasm) (SPMDt3pp)
   H+ [periplasm] + Spermidine [cytosol] → H+ [cytosol] + Spermidine [periplasm]
   Genes: k141_131_12 and k141_131_13
   Rhea 28735, 28736; MetaNetX MNXR104497

394. L-threonine transport via ABC system (periplasm) (THRabcpp)
   ATP [cytosol] + H2O [cytosol] + L-Threonine [periplasm] → ADP [cytosol] + H+ [cytosol] + Phosphate [cytosol] + L-Threonine [cytosol]
   Genes: (k141_150_113 and k141_150_114 and k141_150_115 and k141_150_116 and k141_150_117) or (k141_150_113 and k141_150_114 and k141_150_115 and k141_150_116 and k141_150_119)
   MetaNetX MNXR104849

395. L-threonine efflux transport via proton antiport (periplasm) (THRt2pp)
   H+ [periplasm] + L-Threonine [cytosol] → H+ [cytosol] + L-Threonine [periplasm]
   Genes: k141_191_69 or k141_67_55
   Rhea 28995, 28996; MetaNetX MNXR104851

396. L-threonine reversible transport via proton symport (periplasm) (THRt2rpp)
   H+ [periplasm] + L-Threonine [periplasm] → H+ [cytosol] + L-Threonine [cytosol]
   Genes: k141_220_21
   Rhea 28883, 28884; MetaNetX MNXR104850

397. L-threonine  via sodium symport (periplasm) (THRt4pp)
   Sodium [periplasm] + L-Threonine [periplasm] → Sodium [cytosol] + L-Threonine [cytosol]
   Genes: k141_247_9
   MetaNetX MNXR104842

398. L-tryptophan reversible transport via proton symport (periplasm) (TRPt2rpp)
   H+ [periplasm] + L-Tryptophan [periplasm] → H+ [cytosol] + L-Tryptophan [cytosol]
   Genes: k141_113_2 or k141_150_132 or k141_24_38 or k141_300_2 or k141_81_60
   Rhea 28879, 28880; MetaNetX MNXR104950

399. L-tryptophan transport out (periplasm) (TRPtipp)
   L-Tryptophan [cytosol] → L-Tryptophan [periplasm]
   Genes: k141_113_2

400. L-tyrosine reversible transport via proton symport (periplasm) (TYRt2rpp)
   H+ [periplasm] + L-Tyrosine [periplasm] → H+ [cytosol] + L-Tyrosine [cytosol]
   Genes: k141_113_2 or k141_150_132 or k141_280_22 or k141_300_2 or k141_37_6
   Rhea 28875, 28876; MetaNetX MNXR105003

401. L-tyrosine transport out (periplasm) (TYRtipp)
   L-Tyrosine [cytosol] → L-Tyrosine [periplasm]
   Genes: k141_113_2

402. L-valine transport via ABC system (periplasm) (VALabcpp)
   ATP [cytosol] + H2O [cytosol] + L-Valine [periplasm] → ADP [cytosol] + H+ [cytosol] + Phosphate [cytosol] + L-Valine [cytosol]
   Genes: (k141_150_113 and k141_150_114 and k141_150_115 and k141_150_119) or (k141_21_1 and k141_21_2 and k141_21_3 and k141_21_4) or (k141_150_113 and k141_150_114 and k141_150_115 and k141_150_116 and k141_150_117) or (k141_150_113 and k141_150_114 and k141_150_115 and k141_150_116 and k141_150_119)
   Rhea 29803, 29804; MetaNetX MNXR105187

403. L-valine transport out via proton antiport (periplasm) (VALt3pp)
   H+ [periplasm] + L-Valine [cytosol] → H+ [cytosol] + L-Valine [periplasm]
   Genes: k141_31_60 or (k141_34_26 and k141_34_27)

404. L-valine reversible transport via proton symport (periplasm) (VALt2rpp)
   H+ [periplasm] + L-Valine [periplasm] → H+ [cytosol] + L-Valine [cytosol]
   Genes: k141_240_15 or (k141_34_26 and k141_34_27)
   MetaNetX MNXR105188